Reactions with no subsystem in Saccharomyces cerevisiae S288C (part 7 of 11)
Subsystem of The Consensus Genome-Scale Metabolic Model of Yeast (hongzhonglu/Unified_Yeast_GEMs_Database), a genome-scale metabolic model of Saccharomyces cerevisiae S288C. It holds 2000 reactions and 709 genes.

reaction | equation | compartment | EC | gene rule | PMID
IPC synthase (PI (1-16:1, 2-18:1) ceramide-1 (C26)) | ceramide-1 (C26) [Golgi] + 1-phosphatidyl-1D-myo-inositol (1-16:1, 2-18:1) [Golgi membrane] -> inositol-P-ceramide A (C26) [Golgi] + diglyceride (1-16:1, 2-18:1) [Golgi membrane] | several | 2.-.-.- | KEI1 [YDR367W] and AUR1 [YKL004W] | -
IPC synthase (PI (1-16:1, 2-18:1) ceramide-2 (C24)) | ceramide-2 (C24) [Golgi] + 1-phosphatidyl-1D-myo-inositol (1-16:1, 2-18:1) [Golgi membrane] -> inositol-P-ceramide B (C24) [Golgi] + diglyceride (1-16:1, 2-18:1) [Golgi membrane] | several | 2.-.-.- | KEI1 [YDR367W] and AUR1 [YKL004W] | -
IPC synthase (PI (1-16:1, 2-18:1) ceramide-2 (C26)) | ceramide-2 (C26) [Golgi] + 1-phosphatidyl-1D-myo-inositol (1-16:1, 2-18:1) [Golgi membrane] -> inositol-P-ceramide B (C26) [Golgi] + diglyceride (1-16:1, 2-18:1) [Golgi membrane] | several | 2.-.-.- | KEI1 [YDR367W] and AUR1 [YKL004W] | -
IPC synthase (PI (1-16:1, 2-18:1) ceramide-4 (C24)) | ceramide-4 (C24) [Golgi] + 1-phosphatidyl-1D-myo-inositol (1-16:1, 2-18:1) [Golgi membrane] -> inositol-P-ceramide D (C24) [Golgi] + diglyceride (1-16:1, 2-18:1) [Golgi membrane] | several | 2.-.-.- | KEI1 [YDR367W] and AUR1 [YKL004W] | -
IPC synthase (PI (1-16:1, 2-18:1) ceramide-4 (C26)) | ceramide-4 (C26) [Golgi] + 1-phosphatidyl-1D-myo-inositol (1-16:1, 2-18:1) [Golgi membrane] -> inositol-P-ceramide D (C26) [Golgi] + diglyceride (1-16:1, 2-18:1) [Golgi membrane] | several | 2.-.-.- | KEI1 [YDR367W] and AUR1 [YKL004W] | -
1-phosphatidyl-1D-myo-inositol (1-16:1, 2-18:1) transport, ER membrane-vacuolar membrane | 1-phosphatidyl-1D-myo-inositol (1-16:1, 2-18:1) [endoplasmic reticulum membrane] <-> 1-phosphatidyl-1D-myo-inositol (1-16:1, 2-18:1) [vacuolar membrane] | several | - | - | -
1-phosphatidyl-1D-myo-inositol (1-16:1, 2-18:1) transport, ER membrane-cell envelope | 1-phosphatidyl-1D-myo-inositol (1-16:1, 2-18:1) [endoplasmic reticulum membrane] <-> 1-phosphatidyl-1D-myo-inositol (1-16:1, 2-18:1) [cell envelope] | several | - | - | -
1-phosphatidyl-1D-myo-inositol (1-16:1, 2-18:1) transport, ER membrane-nucleus | 1-phosphatidyl-1D-myo-inositol (1-16:1, 2-18:1) [endoplasmic reticulum membrane] <-> 1-phosphatidyl-1D-myo-inositol (1-16:1, 2-18:1) [nucleus] | several | - | - | -
1-phosphatidyl-1D-myo-inositol (1-18:1, 2-18:1) transport, cytoplasm-ER membrane | 1-phosphatidyl-1D-myo-inositol (1-18:1, 2-18:1) [cytoplasm] <-> 1-phosphatidyl-1D-myo-inositol (1-18:1, 2-18:1) [endoplasmic reticulum membrane] | several | - | - | -
1-phosphatidyl-1D-myo-inositol (1-18:1, 2-18:1) transport, ER membrane-Golgi membrane | 1-phosphatidyl-1D-myo-inositol (1-18:1, 2-18:1) [endoplasmic reticulum membrane] <-> 1-phosphatidyl-1D-myo-inositol (1-18:1, 2-18:1) [Golgi membrane] | several | - | - | -
IPC synthase (PI (1-18:1, 2-18:1) ceramide-1 (C24)) | ceramide-1 (C24) [Golgi] + 1-phosphatidyl-1D-myo-inositol (1-18:1, 2-18:1) [Golgi membrane] -> inositol-P-ceramide A (C24) [Golgi] + diglyceride (1-18:1, 2-18:1) [Golgi membrane] | several | 2.-.-.- | KEI1 [YDR367W] and AUR1 [YKL004W] | -
IPC synthase (PI (1-18:1, 2-18:1) ceramide-1 (C26)) | ceramide-1 (C26) [Golgi] + 1-phosphatidyl-1D-myo-inositol (1-18:1, 2-18:1) [Golgi membrane] -> inositol-P-ceramide A (C26) [Golgi] + diglyceride (1-18:1, 2-18:1) [Golgi membrane] | several | 2.-.-.- | KEI1 [YDR367W] and AUR1 [YKL004W] | -
IPC synthase (PI (1-18:1, 2-18:1) ceramide-2 (C24)) | ceramide-2 (C24) [Golgi] + 1-phosphatidyl-1D-myo-inositol (1-18:1, 2-18:1) [Golgi membrane] -> inositol-P-ceramide B (C24) [Golgi] + diglyceride (1-18:1, 2-18:1) [Golgi membrane] | several | 2.-.-.- | KEI1 [YDR367W] and AUR1 [YKL004W] | -
IPC synthase (PI (1-18:1, 2-18:1) ceramide-2 (C26)) | ceramide-2 (C26) [Golgi] + 1-phosphatidyl-1D-myo-inositol (1-18:1, 2-18:1) [Golgi membrane] -> inositol-P-ceramide B (C26) [Golgi] + diglyceride (1-18:1, 2-18:1) [Golgi membrane] | several | 2.-.-.- | KEI1 [YDR367W] and AUR1 [YKL004W] | -
IPC synthase (PI (1-18:1, 2-18:1) ceramide-4 (C24)) | ceramide-4 (C24) [Golgi] + 1-phosphatidyl-1D-myo-inositol (1-18:1, 2-18:1) [Golgi membrane] -> inositol-P-ceramide D (C24) [Golgi] + diglyceride (1-18:1, 2-18:1) [Golgi membrane] | several | 2.-.-.- | KEI1 [YDR367W] and AUR1 [YKL004W] | -
IPC synthase (PI (1-18:1, 2-18:1) ceramide-4 (C26)) | ceramide-4 (C26) [Golgi] + 1-phosphatidyl-1D-myo-inositol (1-18:1, 2-18:1) [Golgi membrane] -> inositol-P-ceramide D (C26) [Golgi] + diglyceride (1-18:1, 2-18:1) [Golgi membrane] | several | 2.-.-.- | KEI1 [YDR367W] and AUR1 [YKL004W] | -
1-phosphatidyl-1D-myo-inositol (1-18:1, 2-18:1) transport, ER membrane-vacuolar membrane | 1-phosphatidyl-1D-myo-inositol (1-18:1, 2-18:1) [endoplasmic reticulum membrane] <-> 1-phosphatidyl-1D-myo-inositol (1-18:1, 2-18:1) [vacuolar membrane] | several | - | - | -
1-phosphatidyl-1D-myo-inositol (1-18:1, 2-18:1) transport, ER membrane-cell envelope | 1-phosphatidyl-1D-myo-inositol (1-18:1, 2-18:1) [endoplasmic reticulum membrane] <-> 1-phosphatidyl-1D-myo-inositol (1-18:1, 2-18:1) [cell envelope] | several | - | - | -
1-phosphatidyl-1D-myo-inositol (1-18:1, 2-18:1) transport, ER membrane-nucleus | 1-phosphatidyl-1D-myo-inositol (1-18:1, 2-18:1) [endoplasmic reticulum membrane] <-> 1-phosphatidyl-1D-myo-inositol (1-18:1, 2-18:1) [nucleus] | several | - | - | -
lauroyl-CoA transport, cytoplasm-lipid particle | lauroyl-CoA [cytoplasm] <-> lauroyl-CoA [lipid particle] | several | - | - | -
myristoyl-CoA transport, cytoplasm-lipid particle | myristoyl-CoA [cytoplasm] <-> myristoyl-CoA [lipid particle] | several | - | - | -
palmitoyl-CoA transport, cytoplasm-lipid particle | palmitoyl-CoA [cytoplasm] <-> palmitoyl-CoA [lipid particle] | several | - | - | -
palmitoleoyl-CoA transport, cytoplasm-lipid particle | palmitoleoyl-CoA(4-) [cytoplasm] <-> palmitoleoyl-CoA(4-) [lipid particle] | several | - | - | -
stearoyl-CoA transport, cytoplasm-lipid particle | stearoyl-CoA [cytoplasm] <-> stearoyl-CoA [lipid particle] | several | - | - | -
oleoyl-CoA transport, cytoplasm-lipid particle | oleoyl-CoA [cytoplasm] <-> oleoyl-CoA [lipid particle] | several | - | - | -
glycerol 3-phosphate transport, cytoplasm-lipid particle | glycerol 3-phosphate [cytoplasm] <-> glycerol 3-phosphate [lipid particle] | several | - | - | -
NADPH transport, cytoplasm-lipid particle | NADPH [cytoplasm] <-> NADPH [lipid particle] | several | - | - | -
ATP transport, cytoplasm-lipid particle | ATP [cytoplasm] <-> ATP [lipid particle] | several | - | - | -
AMP transport, cytoplasm-lipid particle | AMP [cytoplasm] <-> AMP [lipid particle] | several | - | - | -
diphosphate transport, cytoplasm-lipid particle | diphosphate [cytoplasm] <-> diphosphate [lipid particle] | several | - | - | -
H2O transport, cytoplasm-lipid particle | H2O [cytoplasm] <-> H2O [lipid particle] | several | - | - | -
glycerol transport, lipid particle-cytoplasm | glycerol [lipid particle] <-> glycerol [cytoplasm] | several | - | - | -
glycerol transport via channel | glycerol [cytoplasm] -> glycerol [extracellular] | several | - | FPS1 [YLL043W] | -
glycerol transport | glycerol [extracellular] + H+ [extracellular] -> glycerol [cytoplasm] + H+ [cytoplasm] | several | - | STL1 [YDR536W] or GUP2 [YPL189W] | -
ATP transport, cytoplasm-cell envelope | ATP [cytoplasm] <-> ATP [cell envelope] | several | - | - | -
ADP transport, cytoplasm-cell envelope | ADP [cytoplasm] <-> ADP [cell envelope] | several | - | - | -
H+ transport, cytoplasm-cell envelope | H+ [cytoplasm] <-> H+ [cell envelope] | several | - | - | -
H2O transport, cytoplasm-cell envelope | H2O [cytoplasm] <-> H2O [cell envelope] | several | - | AQY2 [YLL052C] or YLL053C or AQY1 [YPR192W] | -
phosphate transport, cytoplasm-cell envelope | phosphate [cytoplasm] <-> phosphate [cell envelope] | several | - | PHO87 [YCR037C] or PHO84 [YML123C] | -
icosanoyl-CoA transport, cell envelope-cytoplasm | icosanoyl-CoA [cell envelope] <-> icosanoyl-CoA [cytoplasm] | several | - | - | -
icosanoyl-CoA transport, cytoplasm-ER membrane | icosanoyl-CoA [cytoplasm] <-> icosanoyl-CoA [endoplasmic reticulum membrane] | several | - | - | -
tetracosanoyl-CoA transport, cell envelope-cytoplasm | tetracosanoyl-CoA [cell envelope] <-> tetracosanoyl-CoA [cytoplasm] | several | - | - | -
tetracosanoyl-CoA transport | tetracosanoyl-CoA [cytoplasm] <-> tetracosanoyl-CoA [endoplasmic reticulum] | several | - | - | -
tetracosanoyl-CoA transport, cytoplasm-ER membrane | tetracosanoyl-CoA [cytoplasm] <-> tetracosanoyl-CoA [endoplasmic reticulum membrane] | several | - | - | -
fatty-acid--CoA ligase (lignoceric acid), ER membrane | CoA + ATP + lignoceric acid <-> tetracosanoyl-CoA + AMP + diphosphate | endoplasmic reticulum membrane | - | FAT1 [YBR041W] | -
tetracosanoyl-CoA transport, lipid particle-cytoplasm | tetracosanoyl-CoA [lipid particle] <-> tetracosanoyl-CoA [cytoplasm] | several | - | - | -
hexacosanoyl-CoA transport, cell envelope-cytoplasm | hexacosanoyl-CoA [cell envelope] <-> hexacosanoyl-CoA [cytoplasm] | several | - | - | -
hexacosanoyl-CoA transport | hexacosanoyl-CoA [cytoplasm] <-> hexacosanoyl-CoA [endoplasmic reticulum] | several | - | - | -
hexacosanoyl-CoA transport, cytoplasm-ER membrane | hexacosanoyl-CoA [cytoplasm] <-> hexacosanoyl-CoA [endoplasmic reticulum membrane] | several | - | - | -
fatty-acid--CoA ligase (cerotic acid), ER membrane | CoA + ATP + cerotic acid <-> hexacosanoyl-CoA + AMP + diphosphate | endoplasmic reticulum membrane | - | FAT1 [YBR041W] | -
hexacosanoyl-CoA transport, lipid particle-cytoplasm | hexacosanoyl-CoA [lipid particle] <-> hexacosanoyl-CoA [cytoplasm] | several | - | - | -
1-phosphatidyl-1D-myo-inositol 4,5-bisphosphate (1-16:0, 2-16:1) transport, cell envelope-cytoplasm | 1-phosphatidyl-1D-myo-inositol 4,5-bisphosphate (1-16:0, 2-16:1) [cell envelope] <-> 1-phosphatidyl-1D-myo-inositol 4,5-bisphosphate (1-16:0, 2-16:1) [cytoplasm] | several | - | - | -
1-phosphatidyl-1D-myo-inositol 4,5-bisphosphate (1-16:0, 2-16:1) transport, nucleus-cytoplasm | 1-phosphatidyl-1D-myo-inositol 4,5-bisphosphate (1-16:0, 2-16:1) [nucleus] <-> 1-phosphatidyl-1D-myo-inositol 4,5-bisphosphate (1-16:0, 2-16:1) [cytoplasm] | several | - | - | -
1-phosphatidyl-1D-myo-inositol 4,5-bisphosphate (1-16:1, 2-16:1) transport, cell envelope-cytoplasm | 1-phosphatidyl-1D-myo-inositol 4,5-bisphosphate (1-16:1, 2-16:1) [cell envelope] <-> 1-phosphatidyl-1D-myo-inositol 4,5-bisphosphate (1-16:1, 2-16:1) [cytoplasm] | several | - | - | -
1-phosphatidyl-1D-myo-inositol 4,5-bisphosphate (1-16:1, 2-16:1) transport, nucleus-cytoplasm | 1-phosphatidyl-1D-myo-inositol 4,5-bisphosphate (1-16:1, 2-16:1) [nucleus] <-> 1-phosphatidyl-1D-myo-inositol 4,5-bisphosphate (1-16:1, 2-16:1) [cytoplasm] | several | - | - | -
1-phosphatidyl-1D-myo-inositol 4,5-bisphosphate (1-18:0, 2-16:1) transport, cell envelope-cytoplasm | 1-phosphatidyl-1D-myo-inositol 4,5-bisphosphate (1-18:0, 2-16:1) [cell envelope] <-> 1-phosphatidyl-1D-myo-inositol 4,5-bisphosphate (1-18:0, 2-16:1) [cytoplasm] | several | - | - | -
1-phosphatidyl-1D-myo-inositol 4,5-bisphosphate (1-18:0, 2-16:1) transport, nucleus-cytoplasm | 1-phosphatidyl-1D-myo-inositol 4,5-bisphosphate (1-18:0, 2-16:1) [nucleus] <-> 1-phosphatidyl-1D-myo-inositol 4,5-bisphosphate (1-18:0, 2-16:1) [cytoplasm] | several | - | - | -
1-phosphatidyl-1D-myo-inositol 4,5-bisphosphate (1-18:1, 2-16:1) transport, cell envelope-cytoplasm | 1-phosphatidyl-1D-myo-inositol 4,5-bisphosphate (1-18:1, 2-16:1) [cell envelope] <-> 1-phosphatidyl-1D-myo-inositol 4,5-bisphosphate (1-18:1, 2-16:1) [cytoplasm] | several | - | - | -
1-phosphatidyl-1D-myo-inositol 4,5-bisphosphate (1-18:1, 2-16:1) transport, nucleus-cytoplasm | 1-phosphatidyl-1D-myo-inositol 4,5-bisphosphate (1-18:1, 2-16:1) [nucleus] <-> 1-phosphatidyl-1D-myo-inositol 4,5-bisphosphate (1-18:1, 2-16:1) [cytoplasm] | several | - | - | -
1-phosphatidyl-1D-myo-inositol 4,5-bisphosphate (1-16:0, 2-18:1) transport, cell envelope-cytoplasm | 1-phosphatidyl-1D-myo-inositol 4,5-bisphosphate (1-16:0, 2-18:1) [cell envelope] <-> 1-phosphatidyl-1D-myo-inositol 4,5-bisphosphate (1-16:0, 2-18:1) [cytoplasm] | several | - | - | -
1-phosphatidyl-1D-myo-inositol 4,5-bisphosphate (1-16:0, 2-18:1) transport, nucleus-cytoplasm | 1-phosphatidyl-1D-myo-inositol 4,5-bisphosphate (1-16:0, 2-18:1) [nucleus] <-> 1-phosphatidyl-1D-myo-inositol 4,5-bisphosphate (1-16:0, 2-18:1) [cytoplasm] | several | - | - | -
1-phosphatidyl-1D-myo-inositol 4,5-bisphosphate (1-16:1, 2-18:1) transport, cell envelope-cytoplasm | 1-phosphatidyl-1D-myo-inositol 4,5-bisphosphate (1-16:1, 2-18:1) [cell envelope] <-> 1-phosphatidyl-1D-myo-inositol 4,5-bisphosphate (1-16:1, 2-18:1) [cytoplasm] | several | - | - | -
1-phosphatidyl-1D-myo-inositol 4,5-bisphosphate (1-16:1, 2-18:1) transport, nucleus-cytoplasm | 1-phosphatidyl-1D-myo-inositol 4,5-bisphosphate (1-16:1, 2-18:1) [nucleus] <-> 1-phosphatidyl-1D-myo-inositol 4,5-bisphosphate (1-16:1, 2-18:1) [cytoplasm] | several | - | - | -
1-phosphatidyl-1D-myo-inositol 4,5-bisphosphate (1-18:0, 2-18:1) transport, cell envelope-cytoplasm | 1-phosphatidyl-1D-myo-inositol 4,5-bisphosphate (1-18:0, 2-18:1) [cell envelope] <-> 1-phosphatidyl-1D-myo-inositol 4,5-bisphosphate (1-18:0, 2-18:1) [cytoplasm] | several | - | - | -
1-phosphatidyl-1D-myo-inositol 4,5-bisphosphate (1-18:0, 2-18:1) transport, nucleus-cytoplasm | 1-phosphatidyl-1D-myo-inositol 4,5-bisphosphate (1-18:0, 2-18:1) [nucleus] <-> 1-phosphatidyl-1D-myo-inositol 4,5-bisphosphate (1-18:0, 2-18:1) [cytoplasm] | several | - | - | -
1-phosphatidyl-1D-myo-inositol 4,5-bisphosphate (1-18:1, 2-18:1) transport, cell envelope-cytoplasm | 1-phosphatidyl-1D-myo-inositol 4,5-bisphosphate (1-18:1, 2-18:1) [cell envelope] <-> 1-phosphatidyl-1D-myo-inositol 4,5-bisphosphate (1-18:1, 2-18:1) [cytoplasm] | several | - | - | -
1-phosphatidyl-1D-myo-inositol 4,5-bisphosphate (1-18:1, 2-18:1) transport, nucleus-cytoplasm | 1-phosphatidyl-1D-myo-inositol 4,5-bisphosphate (1-18:1, 2-18:1) [nucleus] <-> 1-phosphatidyl-1D-myo-inositol 4,5-bisphosphate (1-18:1, 2-18:1) [cytoplasm] | several | - | - | -
1-phosphatidyl-1D-myo-inositol 4-phosphate (1-16:0, 2-16:1) transport, cell envelope-cytoplasm | 1-phosphatidyl-1D-myo-inositol 4-phosphate (1-16:0, 2-16:1) [cell envelope] <-> 1-phosphatidyl-1D-myo-inositol 4-phosphate (1-16:0, 2-16:1) [cytoplasm] | several | - | - | -
1-phosphatidyl-1D-myo-inositol 4-phosphate (1-16:1, 2-16:1) transport, cell envelope-cytoplasm | 1-phosphatidyl-1D-myo-inositol 4-phosphate (1-16:1, 2-16:1) [cell envelope] <-> 1-phosphatidyl-1D-myo-inositol 4-phosphate (1-16:1, 2-16:1) [cytoplasm] | several | - | - | -
1-phosphatidyl-1D-myo-inositol 4-phosphate (1-18:0, 2-16:1) transport, cell envelope-cytoplasm | 1-phosphatidyl-1D-myo-inositol 4-phosphate (1-18:0, 2-16:1) [cell envelope] <-> 1-phosphatidyl-1D-myo-inositol 4-phosphate (1-18:0, 2-16:1) [cytoplasm] | several | - | - | -
1-phosphatidyl-1D-myo-inositol 4-phosphate (1-18:1, 2-16:1) transport, cell envelope-cytoplasm | 1-phosphatidyl-1D-myo-inositol 4-phosphate (1-18:1, 2-16:1) [cell envelope] <-> 1-phosphatidyl-1D-myo-inositol 4-phosphate (1-18:1, 2-16:1) [cytoplasm] | several | - | - | -
1-phosphatidyl-1D-myo-inositol 4-phosphate (1-16:0, 2-18:1) transport, cell envelope-cytoplasm | 1-phosphatidyl-1D-myo-inositol 4-phosphate (1-16:0, 2-18:1) [cell envelope] <-> 1-phosphatidyl-1D-myo-inositol 4-phosphate (1-16:0, 2-18:1) [cytoplasm] | several | - | - | -
1-phosphatidyl-1D-myo-inositol 4-phosphate (1-16:1, 2-18:1) transport, cell envelope-cytoplasm | 1-phosphatidyl-1D-myo-inositol 4-phosphate (1-16:1, 2-18:1) [cell envelope] <-> 1-phosphatidyl-1D-myo-inositol 4-phosphate (1-16:1, 2-18:1) [cytoplasm] | several | - | - | -
1-phosphatidyl-1D-myo-inositol 4-phosphate (1-18:0, 2-18:1) transport, cell envelope-cytoplasm | 1-phosphatidyl-1D-myo-inositol 4-phosphate (1-18:0, 2-18:1) [cell envelope] <-> 1-phosphatidyl-1D-myo-inositol 4-phosphate (1-18:0, 2-18:1) [cytoplasm] | several | - | - | -
1-phosphatidyl-1D-myo-inositol 4-phosphate (1-18:1, 2-18:1) transport, cell envelope-cytoplasm | 1-phosphatidyl-1D-myo-inositol 4-phosphate (1-18:1, 2-18:1) [cell envelope] <-> 1-phosphatidyl-1D-myo-inositol 4-phosphate (1-18:1, 2-18:1) [cytoplasm] | several | - | - | -
diglyceride (1-16:0, 2-16:1) transport, nucleus-cytoplasm | diglyceride (1-16:0, 2-16:1) [nucleus] <-> diglyceride (1-16:0, 2-16:1) [cytoplasm] | several | - | - | -
diglyceride (1-16:0, 2-16:1) transport, cytoplasm-ER membrane | diglyceride (1-16:0, 2-16:1) [cytoplasm] <-> diglyceride (1-16:0, 2-16:1) [endoplasmic reticulum membrane] | several | - | - | -
diglyceride (1-16:0, 2-16:1) [endoplasmic reticulum membrane] SLIME rxn | diglyceride (1-16:0, 2-16:1) [endoplasmic reticulum membrane] -> 0.568922 diglyceride backbone [endoplasmic reticulum membrane] + 0.256429 C16:0 chain [cytoplasm] + 0.254413 C16:1 chain [cytoplasm] | several | - | - | -
diglyceride transport | diglyceride backbone [endoplasmic reticulum membrane] -> diglyceride backbone [cytoplasm] | several | - | - | -
diglyceride (1-16:0, 2-16:1) transport, cytoplasm-lipid particle | diglyceride (1-16:0, 2-16:1) [cytoplasm] <-> diglyceride (1-16:0, 2-16:1) [lipid particle] | several | - | - | -
diglyceride (1-16:0, 2-16:1) transport, mitochondrial membrane-cytoplasm | diglyceride (1-16:0, 2-16:1) [mitochondrial membrane] <-> diglyceride (1-16:0, 2-16:1) [cytoplasm] | several | - | - | -
diglyceride (1-16:1, 2-16:1) transport, nucleus-cytoplasm | diglyceride (1-16:1, 2-16:1) [nucleus] <-> diglyceride (1-16:1, 2-16:1) [cytoplasm] | several | - | - | -
diglyceride (1-16:1, 2-16:1) transport, cytoplasm-ER membrane | diglyceride (1-16:1, 2-16:1) [cytoplasm] <-> diglyceride (1-16:1, 2-16:1) [endoplasmic reticulum membrane] | several | - | - | -
diglyceride (1-16:1, 2-16:1) [endoplasmic reticulum membrane] SLIME rxn | diglyceride (1-16:1, 2-16:1) [endoplasmic reticulum membrane] -> 0.56489 diglyceride backbone [endoplasmic reticulum membrane] + 0.508826 C16:1 chain [cytoplasm] | several | - | - | -
diglyceride (1-16:1, 2-16:1) transport, cytoplasm-lipid particle | diglyceride (1-16:1, 2-16:1) [cytoplasm] <-> diglyceride (1-16:1, 2-16:1) [lipid particle] | several | - | - | -
diglyceride (1-16:1, 2-16:1) transport, mitochondrial membrane-cytoplasm | diglyceride (1-16:1, 2-16:1) [mitochondrial membrane] <-> diglyceride (1-16:1, 2-16:1) [cytoplasm] | several | - | - | -
diglyceride (1-18:0, 2-16:1) transport, nucleus-cytoplasm | diglyceride (1-18:0, 2-16:1) [nucleus] <-> diglyceride (1-18:0, 2-16:1) [cytoplasm] | several | - | - | -
diglyceride (1-18:0, 2-16:1) transport, cytoplasm-ER membrane | diglyceride (1-18:0, 2-16:1) [cytoplasm] <-> diglyceride (1-18:0, 2-16:1) [endoplasmic reticulum membrane] | several | - | - | -
diglyceride (1-18:0, 2-16:1) [endoplasmic reticulum membrane] SLIME rxn | diglyceride (1-18:0, 2-16:1) [endoplasmic reticulum membrane] -> 0.59496 diglyceride backbone [endoplasmic reticulum membrane] + 0.254413 C16:1 chain [cytoplasm] + 0.284483 C18:0 chain [cytoplasm] | several | - | - | -
diglyceride (1-18:0, 2-16:1) transport, cytoplasm-lipid particle | diglyceride (1-18:0, 2-16:1) [cytoplasm] <-> diglyceride (1-18:0, 2-16:1) [lipid particle] | several | - | - | -
diglyceride (1-18:0, 2-16:1) transport, mitochondrial membrane-cytoplasm | diglyceride (1-18:0, 2-16:1) [mitochondrial membrane] <-> diglyceride (1-18:0, 2-16:1) [cytoplasm] | several | - | - | -
diglyceride (1-18:1, 2-16:1) transport, nucleus-cytoplasm | diglyceride (1-18:1, 2-16:1) [nucleus] <-> diglyceride (1-18:1, 2-16:1) [cytoplasm] | several | - | - | -
diglyceride (1-18:1, 2-16:1) transport, cytoplasm-ER membrane | diglyceride (1-18:1, 2-16:1) [cytoplasm] <-> diglyceride (1-18:1, 2-16:1) [endoplasmic reticulum membrane] | several | - | - | -
diglyceride (1-18:1, 2-16:1) [endoplasmic reticulum membrane] SLIME rxn | diglyceride (1-18:1, 2-16:1) [endoplasmic reticulum membrane] -> 0.592944 diglyceride backbone [endoplasmic reticulum membrane] + 0.254413 C16:1 chain [cytoplasm] + 0.282467 C18:1 chain [cytoplasm] | several | - | - | -
diglyceride (1-18:1, 2-16:1) transport, cytoplasm-lipid particle | diglyceride (1-18:1, 2-16:1) [cytoplasm] <-> diglyceride (1-18:1, 2-16:1) [lipid particle] | several | - | - | -
diglyceride (1-18:1, 2-16:1) transport, mitochondrial membrane-cytoplasm | diglyceride (1-18:1, 2-16:1) [mitochondrial membrane] <-> diglyceride (1-18:1, 2-16:1) [cytoplasm] | several | - | - | -
diglyceride (1-16:0, 2-18:1) transport, nucleus-cytoplasm | diglyceride (1-16:0, 2-18:1) [nucleus] <-> diglyceride (1-16:0, 2-18:1) [cytoplasm] | several | - | - | -
diglyceride (1-16:0, 2-18:1) transport, cytoplasm-ER membrane | diglyceride (1-16:0, 2-18:1) [cytoplasm] <-> diglyceride (1-16:0, 2-18:1) [endoplasmic reticulum membrane] | several | - | - | -
diglyceride (1-16:0, 2-18:1) [endoplasmic reticulum membrane] SLIME rxn | diglyceride (1-16:0, 2-18:1) [endoplasmic reticulum membrane] -> 0.59496 diglyceride backbone [endoplasmic reticulum membrane] + 0.256429 C16:0 chain [cytoplasm] + 0.282467 C18:1 chain [cytoplasm] | several | - | - | -
diglyceride (1-16:0, 2-18:1) transport, cytoplasm-lipid particle | diglyceride (1-16:0, 2-18:1) [cytoplasm] <-> diglyceride (1-16:0, 2-18:1) [lipid particle] | several | - | - | -
diglyceride (1-16:0, 2-18:1) transport, mitochondrial membrane-cytoplasm | diglyceride (1-16:0, 2-18:1) [mitochondrial membrane] <-> diglyceride (1-16:0, 2-18:1) [cytoplasm] | several | - | - | -
diglyceride (1-16:1, 2-18:1) transport, nucleus-cytoplasm | diglyceride (1-16:1, 2-18:1) [nucleus] <-> diglyceride (1-16:1, 2-18:1) [cytoplasm] | several | - | - | -
diglyceride (1-16:1, 2-18:1) transport, cytoplasm-ER membrane | diglyceride (1-16:1, 2-18:1) [cytoplasm] <-> diglyceride (1-16:1, 2-18:1) [endoplasmic reticulum membrane] | several | - | - | -
diglyceride (1-16:1, 2-18:1) [endoplasmic reticulum membrane] SLIME rxn | diglyceride (1-16:1, 2-18:1) [endoplasmic reticulum membrane] -> 0.592944 diglyceride backbone [endoplasmic reticulum membrane] + 0.254413 C16:1 chain [cytoplasm] + 0.282467 C18:1 chain [cytoplasm] | several | - | - | -
diglyceride (1-16:1, 2-18:1) transport, cytoplasm-lipid particle | diglyceride (1-16:1, 2-18:1) [cytoplasm] <-> diglyceride (1-16:1, 2-18:1) [lipid particle] | several | - | - | -
diglyceride (1-16:1, 2-18:1) transport, mitochondrial membrane-cytoplasm | diglyceride (1-16:1, 2-18:1) [mitochondrial membrane] <-> diglyceride (1-16:1, 2-18:1) [cytoplasm] | several | - | - | -
diglyceride (1-18:0, 2-18:1) transport, nucleus-cytoplasm | diglyceride (1-18:0, 2-18:1) [nucleus] <-> diglyceride (1-18:0, 2-18:1) [cytoplasm] | several | - | - | -
diglyceride (1-18:0, 2-18:1) transport, cytoplasm-ER membrane | diglyceride (1-18:0, 2-18:1) [cytoplasm] <-> diglyceride (1-18:0, 2-18:1) [endoplasmic reticulum membrane] | several | - | - | -
diglyceride (1-18:0, 2-18:1) [endoplasmic reticulum membrane] SLIME rxn | diglyceride (1-18:0, 2-18:1) [endoplasmic reticulum membrane] -> 0.623014 diglyceride backbone [endoplasmic reticulum membrane] + 0.284483 C18:0 chain [cytoplasm] + 0.282467 C18:1 chain [cytoplasm] | several | - | - | -
diglyceride (1-18:0, 2-18:1) transport, cytoplasm-lipid particle | diglyceride (1-18:0, 2-18:1) [cytoplasm] <-> diglyceride (1-18:0, 2-18:1) [lipid particle] | several | - | - | -
diglyceride (1-18:1, 2-18:1) transport, nucleus-cytoplasm | diglyceride (1-18:1, 2-18:1) [nucleus] <-> diglyceride (1-18:1, 2-18:1) [cytoplasm] | several | - | - | -
diglyceride (1-18:1, 2-18:1) transport, cytoplasm-ER membrane | diglyceride (1-18:1, 2-18:1) [cytoplasm] <-> diglyceride (1-18:1, 2-18:1) [endoplasmic reticulum membrane] | several | - | - | -
diglyceride (1-18:1, 2-18:1) [endoplasmic reticulum membrane] SLIME rxn | diglyceride (1-18:1, 2-18:1) [endoplasmic reticulum membrane] -> 0.620998 diglyceride backbone [endoplasmic reticulum membrane] + 0.564934 C18:1 chain [cytoplasm] | several | - | - | -
diglyceride (1-18:1, 2-18:1) transport, cytoplasm-lipid particle | diglyceride (1-18:1, 2-18:1) [cytoplasm] <-> diglyceride (1-18:1, 2-18:1) [lipid particle] | several | - | - | -
H2O transport, cytoplasm-vacuolar membrane | H2O [cytoplasm] <-> H2O [vacuolar membrane] | several | - | - | -
phosphate transport, cytoplasm-vacuolar membrane | phosphate [cytoplasm] <-> phosphate [vacuolar membrane] | several | - | PHO87 [YCR037C] | -
H+ transport, cytoplasm-vacuolar membrane | H+ [cytoplasm] <-> H+ [vacuolar membrane] | several | - | - | -
ATP transport, cytoplasm-vacuolar membrane | ATP [cytoplasm] <-> ATP [vacuolar membrane] | several | - | - | -
ADP transport, cytoplasm-vacuolar membrane | ADP [cytoplasm] <-> ADP [vacuolar membrane] | several | - | - | -
carbon dioxide transport, cytoplasm-vacuolar membrane | CO2 [cytoplasm] <-> CO2 [vacuolar membrane] | several | - | - | -
1-phosphatidyl-1D-myo-inositol 3,5-bisphosphate (1-16:0, 2-16:1) transport, vacuolar membrane-cytoplasm | 1-phosphatidyl-1D-myo-inositol 3,5-bisphosphate (1-16:0, 2-16:1) [vacuolar membrane] <-> 1-phosphatidyl-1D-myo-inositol 3,5-bisphosphate (1-16:0, 2-16:1) [cytoplasm] | several | - | - | -
1-phosphatidyl-1D-myo-inositol 3,5-bisphosphate (1-16:1, 2-16:1) transport, vacuolar membrane-cytoplasm | 1-phosphatidyl-1D-myo-inositol 3,5-bisphosphate (1-16:1, 2-16:1) [vacuolar membrane] <-> 1-phosphatidyl-1D-myo-inositol 3,5-bisphosphate (1-16:1, 2-16:1) [cytoplasm] | several | - | - | -
1-phosphatidyl-1D-myo-inositol 3,5-bisphosphate (1-18:0, 2-16:1) transport, vacuolar membrane-cytoplasm | 1-phosphatidyl-1D-myo-inositol 3,5-bisphosphate (1-18:0, 2-16:1) [vacuolar membrane] <-> 1-phosphatidyl-1D-myo-inositol 3,5-bisphosphate (1-18:0, 2-16:1) [cytoplasm] | several | - | - | -
1-phosphatidyl-1D-myo-inositol 3,5-bisphosphate (1-18:1, 2-16:1) transport, vacuolar membrane-cytoplasm | 1-phosphatidyl-1D-myo-inositol 3,5-bisphosphate (1-18:1, 2-16:1) [vacuolar membrane] <-> 1-phosphatidyl-1D-myo-inositol 3,5-bisphosphate (1-18:1, 2-16:1) [cytoplasm] | several | - | - | -
1-phosphatidyl-1D-myo-inositol 3,5-bisphosphate (1-16:0, 2-18:1) transport, vacuolar membrane-cytoplasm | 1-phosphatidyl-1D-myo-inositol 3,5-bisphosphate (1-16:0, 2-18:1) [vacuolar membrane] <-> 1-phosphatidyl-1D-myo-inositol 3,5-bisphosphate (1-16:0, 2-18:1) [cytoplasm] | several | - | - | -
1-phosphatidyl-1D-myo-inositol 3,5-bisphosphate (1-16:1, 2-18:1) transport, vacuolar membrane-cytoplasm | 1-phosphatidyl-1D-myo-inositol 3,5-bisphosphate (1-16:1, 2-18:1) [vacuolar membrane] <-> 1-phosphatidyl-1D-myo-inositol 3,5-bisphosphate (1-16:1, 2-18:1) [cytoplasm] | several | - | - | -
1-phosphatidyl-1D-myo-inositol 3,5-bisphosphate (1-18:0, 2-18:1) transport, vacuolar membrane-cytoplasm | 1-phosphatidyl-1D-myo-inositol 3,5-bisphosphate (1-18:0, 2-18:1) [vacuolar membrane] <-> 1-phosphatidyl-1D-myo-inositol 3,5-bisphosphate (1-18:0, 2-18:1) [cytoplasm] | several | - | - | -
1-phosphatidyl-1D-myo-inositol 3,5-bisphosphate (1-18:1, 2-18:1) transport, vacuolar membrane-cytoplasm | 1-phosphatidyl-1D-myo-inositol 3,5-bisphosphate (1-18:1, 2-18:1) [vacuolar membrane] <-> 1-phosphatidyl-1D-myo-inositol 3,5-bisphosphate (1-18:1, 2-18:1) [cytoplasm] | several | - | - | -
H2O transport, cytoplasm-Golgi membrane | H2O [cytoplasm] <-> H2O [Golgi membrane] | several | - | - | -
phosphate transport, cytoplasm-Golgi membrane | phosphate [cytoplasm] <-> phosphate [Golgi membrane] | several | - | - | -
H+ transport, cytoplasm-Golgi membrane | H+ [cytoplasm] <-> H+ [Golgi membrane] | several | - | - | -
carbon dioxide transport, cytoplasm-Golgi membrane | CO2 [cytoplasm] <-> CO2 [Golgi membrane] | several | - | - | -
ATP transport, cytoplasm-Golgi membrane | ATP [cytoplasm] <-> ATP [Golgi membrane] | several | - | - | -
ADP transport, cytoplasm-Golgi membrane | ADP [cytoplasm] <-> ADP [Golgi membrane] | several | - | - | -
H2O transport, cytoplasm-mitochondrial membrane | H2O [cytoplasm] <-> H2O [mitochondrial membrane] | several | - | - | -
carbon dioxide transport, cytoplasm-mitochondrial membrane | CO2 [cytoplasm] <-> CO2 [mitochondrial membrane] | several | - | - | -
palmitoleoyl-CoA transport, cytoplasm-mitochondrial membrane | palmitoleoyl-CoA(4-) [cytoplasm] <-> palmitoleoyl-CoA(4-) [mitochondrial membrane] | several | - | - | -
lysoPC acyltransferase (1-16:0, 2-16:1), mitochondrial membrane | 1-acylglycerophosphocholine (16:0) + palmitoleoyl-CoA(4-) -> phosphatidylcholine (1-16:0, 2-16:1) + CoA | mitochondrial membrane | - | - | -
phosphatidylcholine (1-16:0, 2-16:1) transport, ER membrane-mitochondrial membrane | phosphatidylcholine (1-16:0, 2-16:1) [endoplasmic reticulum membrane] <-> phosphatidylcholine (1-16:0, 2-16:1) [mitochondrial membrane] | several | - | - | -
lysoPC acyltransferase (1-16:1, 2-16:1), mitochondrial membrane | 1-acylglycerophosphocholine (16:1) + palmitoleoyl-CoA(4-) -> phosphatidylcholine (1-16:1, 2-16:1) + CoA | mitochondrial membrane | - | - | -
phosphatidylcholine (1-16:1, 2-16:1) transport, ER membrane-mitochondrial membrane | phosphatidylcholine (1-16:1, 2-16:1) [endoplasmic reticulum membrane] <-> phosphatidylcholine (1-16:1, 2-16:1) [mitochondrial membrane] | several | - | - | -
lysoPC acyltransferase (1-18:0, 2-16:1), mitochondrial membrane | 1-acylglycerophosphocholine (18:0) + palmitoleoyl-CoA(4-) -> phosphatidylcholine (1-18:0, 2-16:1) + CoA | mitochondrial membrane | - | - | -
phosphatidylcholine (1-18:0, 2-16:1) transport, ER membrane-mitochondrial membrane | phosphatidylcholine (1-18:0, 2-16:1) [endoplasmic reticulum membrane] <-> phosphatidylcholine (1-18:0, 2-16:1) [mitochondrial membrane] | several | - | - | -
lysoPC acyltransferase (1-18:1, 2-16:1), mitochondrial membrane | 1-acylglycerophosphocholine (18:1) + palmitoleoyl-CoA(4-) -> phosphatidylcholine (1-18:1, 2-16:1) + CoA | mitochondrial membrane | - | - | -
phosphatidylcholine (1-18:1, 2-16:1) transport, ER membrane-mitochondrial membrane | phosphatidylcholine (1-18:1, 2-16:1) [endoplasmic reticulum membrane] <-> phosphatidylcholine (1-18:1, 2-16:1) [mitochondrial membrane] | several | - | - | -
oleoyl-CoA transport, cytoplasm-mitochondrial membrane | oleoyl-CoA [cytoplasm] <-> oleoyl-CoA [mitochondrial membrane] | several | - | - | -
lysoPC acyltransferase (1-16:0, 2-18:1), mitochondrial membrane | 1-acylglycerophosphocholine (16:0) + oleoyl-CoA -> phosphatidylcholine (1-16:0, 2-18:1) + CoA | mitochondrial membrane | - | - | -
phosphatidylcholine (1-16:0, 2-18:1) transport, ER membrane-mitochondrial membrane | phosphatidylcholine (1-16:0, 2-18:1) [endoplasmic reticulum membrane] <-> phosphatidylcholine (1-16:0, 2-18:1) [mitochondrial membrane] | several | - | - | -
lysoPC acyltransferase (1-16:1, 2-18:1), mitochondrial membrane | 1-acylglycerophosphocholine (16:1) + oleoyl-CoA -> phosphatidylcholine (1-16:1, 2-18:1) + CoA | mitochondrial membrane | - | - | -
phosphatidylcholine (1-16:1, 2-18:1) transport, ER membrane-mitochondrial membrane | phosphatidylcholine (1-16:1, 2-18:1) [endoplasmic reticulum membrane] <-> phosphatidylcholine (1-16:1, 2-18:1) [mitochondrial membrane] | several | - | - | -
lysoPC acyltransferase (1-18:0, 2-18:1), mitochondrial membrane | 1-acylglycerophosphocholine (18:0) + oleoyl-CoA -> phosphatidylcholine (1-18:0, 2-18:1) + CoA | mitochondrial membrane | - | - | -
phosphatidylcholine (1-18:0, 2-18:1) transport, ER membrane-mitochondrial membrane | phosphatidylcholine (1-18:0, 2-18:1) [endoplasmic reticulum membrane] <-> phosphatidylcholine (1-18:0, 2-18:1) [mitochondrial membrane] | several | - | - | -
lysoPC acyltransferase (1-18:1, 2-18:1), mitochondrial membrane | 1-acylglycerophosphocholine (18:1) + oleoyl-CoA -> phosphatidylcholine (1-18:1, 2-18:1) + CoA | mitochondrial membrane | - | - | -
phosphatidylcholine (1-18:1, 2-18:1) transport, ER membrane-mitochondrial membrane | phosphatidylcholine (1-18:1, 2-18:1) [endoplasmic reticulum membrane] <-> phosphatidylcholine (1-18:1, 2-18:1) [mitochondrial membrane] | several | - | - | -
coenzyme A transport, mitochondrial membrane-cytoplasm | CoA [mitochondrial membrane] <-> CoA [cytoplasm] | several | - | LEU5 [YHR002W] | -
TAG (1-16:0, 2-16:1, 3-16:0) transport, ER membrane-lipid particle | triglyceride (1-16:0, 2-16:1, 3-16:0) [endoplasmic reticulum membrane] <-> triglyceride (1-16:0, 2-16:1, 3-16:0) [lipid particle] | several | - | - | -
TAG (1-16:0, 2-16:1, 3-16:1) transport, ER membrane-lipid particle | triglyceride (1-16:0, 2-16:1, 3-16:1) [endoplasmic reticulum membrane] <-> triglyceride (1-16:0, 2-16:1, 3-16:1) [lipid particle] | several | - | - | -
TAG (1-16:0, 2-16:1, 3-18:0) transport, ER membrane-lipid particle | triglyceride (1-16:0, 2-16:1, 3-18:0) [endoplasmic reticulum membrane] <-> triglyceride (1-16:0, 2-16:1, 3-18:0) [lipid particle] | several | - | - | -
TAG (1-16:0, 2-16:1, 3-18:1) transport, ER membrane-lipid particle | triglyceride (1-16:0, 2-16:1, 3-18:1) [endoplasmic reticulum membrane] <-> triglyceride (1-16:0, 2-16:1, 3-18:1) [lipid particle] | several | - | - | -
TAG (1-16:1, 2-16:1, 3-16:0) transport, ER membrane-lipid particle | triglyceride (1-16:1, 2-16:1, 3-16:0) [endoplasmic reticulum membrane] <-> triglyceride (1-16:1, 2-16:1, 3-16:0) [lipid particle] | several | - | - | -
TAG (1-16:1, 2-16:1, 3-16:1) transport, ER membrane-lipid particle | triglyceride (1-16:1, 2-16:1, 3-16:1) [endoplasmic reticulum membrane] <-> triglyceride (1-16:1, 2-16:1, 3-16:1) [lipid particle] | several | - | - | -
TAG (1-16:1, 2-16:1, 3-18:0) transport, ER membrane-lipid particle | triglyceride (1-16:1, 2-16:1, 3-18:0) [endoplasmic reticulum membrane] <-> triglyceride (1-16:1, 2-16:1, 3-18:0) [lipid particle] | several | - | - | -
TAG (1-16:1, 2-16:1, 3-18:1) transport, ER membrane-lipid particle | triglyceride (1-16:1, 2-16:1, 3-18:1) [endoplasmic reticulum membrane] <-> triglyceride (1-16:1, 2-16:1, 3-18:1) [lipid particle] | several | - | - | -
TAG (1-18:0, 2-16:1, 3-16:0) transport, ER membrane-lipid particle | triglyceride (1-18:0, 2-16:1, 3-16:0) [endoplasmic reticulum membrane] <-> triglyceride (1-18:0, 2-16:1, 3-16:0) [lipid particle] | several | - | - | -
TAG (1-18:0, 2-16:1, 3-16:1) transport, ER membrane-lipid particle | triglyceride (1-18:0, 2-16:1, 3-16:1) [endoplasmic reticulum membrane] <-> triglyceride (1-18:0, 2-16:1, 3-16:1) [lipid particle] | several | - | - | -
TAG (1-18:0, 2-16:1, 3-18:0) transport, ER membrane-lipid particle | triglyceride (1-18:0, 2-16:1, 3-18:0) [endoplasmic reticulum membrane] <-> triglyceride (1-18:0, 2-16:1, 3-18:0) [lipid particle] | several | - | - | -
TAG (1-18:0, 2-16:1, 3-18:1) transport, ER membrane-lipid particle | triglyceride (1-18:0, 2-16:1, 3-18:1) [endoplasmic reticulum membrane] <-> triglyceride (1-18:0, 2-16:1, 3-18:1) [lipid particle] | several | - | - | -
TAG (1-18:1, 2-16:1, 3-16:0) transport, ER membrane-lipid particle | triglyceride (1-18:1, 2-16:1, 3-16:0) [endoplasmic reticulum membrane] <-> triglyceride (1-18:1, 2-16:1, 3-16:0) [lipid particle] | several | - | - | -
TAG (1-18:1, 2-16:1, 3-16:1) transport, ER membrane-lipid particle | triglyceride (1-18:1, 2-16:1, 3-16:1) [endoplasmic reticulum membrane] <-> triglyceride (1-18:1, 2-16:1, 3-16:1) [lipid particle] | several | - | - | -
TAG (1-18:1, 2-16:1, 3-18:0) transport, ER membrane-lipid particle | triglyceride (1-18:1, 2-16:1, 3-18:0) [endoplasmic reticulum membrane] <-> triglyceride (1-18:1, 2-16:1, 3-18:0) [lipid particle] | several | - | - | -
TAG (1-18:1, 2-16:1, 3-18:1) transport, ER membrane-lipid particle | triglyceride (1-18:1, 2-16:1, 3-18:1) [endoplasmic reticulum membrane] <-> triglyceride (1-18:1, 2-16:1, 3-18:1) [lipid particle] | several | - | - | -
TAG (1-16:0, 2-18:1, 3-16:0) transport, ER membrane-lipid particle | triglyceride (1-16:0, 2-18:1, 3-16:0) [endoplasmic reticulum membrane] <-> triglyceride (1-16:0, 2-18:1, 3-16:0) [lipid particle] | several | - | - | -
TAG (1-16:0, 2-18:1, 3-16:1) transport, ER membrane-lipid particle | triglyceride (1-16:0, 2-18:1, 3-16:1) [endoplasmic reticulum membrane] <-> triglyceride (1-16:0, 2-18:1, 3-16:1) [lipid particle] | several | - | - | -
TAG (1-16:0, 2-18:1, 3-18:0) transport, ER membrane-lipid particle | triglyceride (1-16:0, 2-18:1, 3-18:0) [endoplasmic reticulum membrane] <-> triglyceride (1-16:0, 2-18:1, 3-18:0) [lipid particle] | several | - | - | -
TAG (1-16:0, 2-18:1, 3-18:1) transport, ER membrane-lipid particle | triglyceride (1-16:0, 2-18:1, 3-18:1) [endoplasmic reticulum membrane] <-> triglyceride (1-16:0, 2-18:1, 3-18:1) [lipid particle] | several | - | - | -